Purine and Pyrimidine Biosynthesis in an organism or community that the file does not name
Subsystem of SRR9275364.asm1 (Gibbons-Lab/2021_microbiome_course_data), a genome-scale metabolic model of an organism or community that the file does not name. It holds 29 reactions and 32 genes.
The model file names no subsystems; reactions are grouped by the subsystem or pathway that their identifiers have in BiGG, VMH, KEGG or MetaCyc, so a group may be only a fragment of its pathway.

1. Phosphoribosylaminoimidazole carboxylase (mutase rxn), EC 5.4.99.18
   5-amino-1-(5-phospho-D-ribosyl)imidazole-4-carboxylate <=> 5-phosphoribosyl-5-carboxyaminoimidazole  (cytosol)
   Genes: k141_47_111

2. Aspartate carbamoyltransferase, EC 2.1.3.2
   L-Aspartate + Carbamoyl phosphate => N-Carbamoyl-L-aspartate + H+ + Phosphate  (cytosol)
   Genes: k141_47_89 or k141_53_149

3. Dihydroorotase, EC 3.5.2.3
   (S)-Dihydroorotate + H2O <=> N-Carbamoyl-L-aspartate + H+  (cytosol)
   Genes: k141_53_149 or k141_53_151

4. CTP synthase (glutamine), EC 6.3.4.2
   ATP + L-Glutamine + H2O + UTP => ADP + CTP + L-Glutamate + 2 H+ + Phosphate  (cytosol)
   Genes: k141_53_96

5. Dihydoorotic acid dehydrogenase (quinone8)
   (S)-Dihydroorotate + Ubiquinone-8 => Orotate + Ubiquinol-8  (cytosol)
   Genes: k141_13_29 or k141_53_154

6. Orotate phosphoribosyltransferase, EC 2.4.2.10
   Orotidine 5'-phosphate + Diphosphate <=> Orotate + 5-Phospho-alpha-D-ribose 1-diphosphate  (cytosol)
   Genes: k141_53_155

7. Glutamine phosphoribosyldiphosphate amidotransferase, EC 2.4.2.14
   L-Glutamine + H2O + 5-Phospho-alpha-D-ribose 1-diphosphate => L-Glutamate + Diphosphate + 5-Phospho-beta-D-ribosylamine  (cytosol)
   Genes: k141_47_105

8. Phosphoribosylglycinamide synthase, EC 6.3.4.13
   ATP + Glycine + 5-Phospho-beta-D-ribosylamine <=> ADP + N1-(5-Phospho-D-ribosyl)glycinamide + H+ + Phosphate  (cytosol)
   Genes: k141_47_106 or k141_47_107

9. Phosphoribosylglycinamide formyltransferase, EC 2.1.2.2
   10-Formyltetrahydrofolate + N1-(5-Phospho-D-ribosyl)glycinamide <=> N2-Formyl-N1-(5-phospho-D-ribosyl)glycinamide + H+ + 5,6,7,8-Tetrahydrofolate  (cytosol)
   Genes: k141_47_100 or k141_47_106 or k141_47_107

10. Phosphoribosylformylglycinamidine synthase, EC 6.3.5.3
   ATP + N2-Formyl-N1-(5-phospho-D-ribosyl)glycinamide + L-Glutamine + H2O => ADP + 2-(Formamido)-N1-(5-phospho-D-ribosyl)acetamidine + L-Glutamate + 2 H+ + Phosphate  (cytosol)
   Genes: k141_47_102

11. Phosphoribosylaminoimidazole synthase, EC 6.3.3.1
   ATP + 2-(Formamido)-N1-(5-phospho-D-ribosyl)acetamidine => ADP + 5-amino-1-(5-phospho-D-ribosyl)imidazole + H+ + Phosphate  (cytosol)
   Genes: k141_47_106 or k141_47_107

12. Phosphoribosylaminoimidazole carboxylase, EC 6.3.4.18
   5-amino-1-(5-phospho-D-ribosyl)imidazole + ATP + Bicarbonate => 5-phosphoribosyl-5-carboxyaminoimidazole + ADP + H+ + Phosphate  (cytosol)
   Genes: k141_47_110 or k141_47_111

13. Phosphoribosylaminoimidazolecarboxamide formyltransferase, EC 2.1.2.3
   10-Formyltetrahydrofolate + 5-Amino-1-(5-Phospho-D-ribosyl)imidazole-4-carboxamide <=> 5-Formamido-1-(5-phospho-D-ribosyl)imidazole-4-carboxamide + 5,6,7,8-Tetrahydrofolate  (cytosol)
   Genes: k141_53_200

14. IMP cyclohydrolase, EC 2.1.2.3, 3.5.4.10
   H2O + IMP <=> 5-Formamido-1-(5-phospho-D-ribosyl)imidazole-4-carboxamide  (cytosol)
   Genes: k141_53_200

15. GAR transformylase-T, EC 2.1.2.-
   ATP + Formate + N1-(5-Phospho-D-ribosyl)glycinamide => ADP + N2-Formyl-N1-(5-phospho-D-ribosyl)glycinamide + H+ + Phosphate  (cytosol)
   Genes: k141_47_100

16. Dihydroorotic acid (menaquinone-8)
   (S)-Dihydroorotate + Menaquinone 8 => Menaquinol 8 + Orotate  (cytosol)
   Genes: k141_13_29 or k141_53_154 or (k141_53_153 and k141_53_154)

17. Dihydoorotic acid dehydrogenase  irreversible, EC 1.3.99.11
   (S)-Dihydroorotate + O2 => Hydrogen peroxide + Orotate  (cytosol)
   Genes: k141_53_154

18. Orotidine-5'-phosphate decarboxylase, EC 4.1.1.23
   H+ + Orotidine 5'-phosphate => CO2 + UMP  (cytosol)
   Genes: k141_47_88 or k141_53_152 or k141_53_155

19. Phosphoribosylaminoimidazolesuccinocarboxamide synthase, EC 6.3.2.6
   5-amino-1-(5-phospho-D-ribosyl)imidazole-4-carboxylate + L-Aspartate + ATP => (S)-2-[5-Amino-1-(5-phospho-D-ribosyl)imidazole-4-carboxamido]succinate + ADP + H+ + Phosphate  (cytosol)
   Genes: k141_47_101

20. Adenylosuccinate lyase, EC 4.3.2.2
   (S)-2-[5-Amino-1-(5-phospho-D-ribosyl)imidazole-4-carboxamido]succinate <=> 5-Amino-1-(5-Phospho-D-ribosyl)imidazole-4-carboxamide + Fumarate  (cytosol)
   Genes: k141_37_144 or k141_47_70

21. Adenylsuccinate lyase, EC 4.3.2.2
   N6-(1,2-Dicarboxyethyl)-AMP <=> AMP + Fumarate  (cytosol)
   Genes: k141_37_144 or k141_47_70

22. Fumarate dependent DHORD, EC 1.3.98.1
   (S)-Dihydroorotate + Fumarate => Orotate + Succinate  (cytosol)
   Genes: k141_13_29

23. YUMP synthetase
   Alpha-D-Ribose 5-phosphate + Uracil <=> H2O + Pseudouridine 5 phosphate  (cytosol)
   Genes: k141_25_8 or k141_47_148 or k141_57_100 or (k141_16_72 and k141_25_8)

24. Adenylosuccinate synthase, EC 6.3.4.4
   L-Aspartate + GTP + IMP => N6-(1,2-Dicarboxyethyl)-AMP + GDP + 2 H+ + Phosphate  (cytosol)
   Genes: k141_0_74

25. Guanylate kinase  GMPdATP, EC 2.7.4.8
   DATP + GMP <=> DADP + GDP  (cytosol)
   Genes: k141_47_87

26. GMP reductase, EC 1.7.1.7
   GMP + 2 H+ + Nicotinamide adenine dinucleotide phosphate - reduced => IMP + Nicotinamide adenine dinucleotide phosphate + Ammonium  (cytosol)
   Genes: k141_47_174

27. IMP dehydrogenase, EC 1.1.1.205
   H2O + IMP + Nicotinamide adenine dinucleotide => H+ + Nicotinamide adenine dinucleotide - reduced + Xanthosine 5'-phosphate  (cytosol)
   Genes: k141_47_174 or k141_53_166 or k141_57_196 or (k141_53_166 and k141_57_196)

28. GMP synthase, EC 6.3.5.2
   ATP + Ammonium + Xanthosine 5'-phosphate => AMP + GMP + 2 H+ + Diphosphate  (cytosol)
   Genes: k141_35_44 or k141_53_72

29. GMP synthase, EC 6.3.5.2
   ATP + L-Glutamine + H2O + Xanthosine 5'-phosphate => AMP + L-Glutamate + GMP + 2 H+ + Diphosphate  (cytosol)
   Genes: k141_35_44 or k141_53_72